One subsystem of AGORA2 Terrisporobacter nov ERR2221319, a genome-scale metabolic model of Terrisporobacter nov ERR2221319, version 2.01: 3 reactions and 5 genes.

- 2 H+ + 2 superoxide → Hydrogen peroxide + O2 in the cytosol. Superoxide Dismutase (EC 1.15.1.1), encoded by ERR2221319.contigs.RAST.CDS.1954. KEGG R00275; MetaNetX MNXR104498.
- Hydrogen peroxide + Reduced thioredoxin → 2 H2O + Oxidized thioredoxin in the cytosol. hydrogen peroxide reductase (thioredoxin) (EC 1.11.1.7), encoded by ERR2221319.contigs.RAST.CDS.808 or ERR2221319.contigs.RAST.CDS.1040 or ERR2221319.contigs.RAST.CDS.3592. MetaNetX MNXR84323.
- 2 Hydrogen peroxide → 2 H2O + O2 in the cytosol. Hydrogen-Peroxide:Hydrogen-Peroxide Oxidoreductase Ec:1.11.1.6, encoded by ERR2221319.contigs.RAST.CDS.3236. MetaNetX MNXR1045.

Subsystem: ROS detoxification